Path2Models BMID000000140371: Biosynthesis of ansamycins
Organism: Nostoc punctiforme (strain ATCC 29133 / PCC 73102)
1 reaction and 1 gene.
The model assigns no subsystems; reactions are grouped by the KEGG pathway of their KEGG reaction, so a group may be only a fragment of its pathway. Arrows are two-way because the pipeline did not curate directions.

1. sedoheptulose-7-phosphate:D-glyceraldehyde-3-phosphate glycolaldehydetransferase, EC 2.2.1.-, 2.2.1.1
   sedoheptulose 7-phosphate(2-) + 1-deoxy-1-imino-D-erythrose 4-phosphate <=> 3-amino-3-deoxy-D-fructose 6-phosphate + D-ribose 5-phosphate  (intracellular)
   Genes: Npun_R4557
   KEGG R06590